modelKMX_EST (edkerk/pcSecYeastSpecies): Transport (part 32 of 110)
Organism: an organism or community that the file does not name
21473 reactions and 269 genes.
The model file names no subsystems; reactions are grouped by the subsystem or pathway that their identifiers have in BiGG, VMH, KEGG or MetaCyc, so a group may be only a fragment of its pathway.

4097. KLMA_60338_COPII_TransM_ERGL1B_sec_Sec12p_Sar1p_Sec23p_Sec24p_Bet1p_Bos1p_complex Pre budding complex forming for soluble proteins (KLMA_60338_COPII_TransM_ERGL1B_sec_Sec12p_Sar1p_Sec23p_Sec24p_Bet1p_Bos1p_complex)
   H2O[endoplasmic reticulum] + GTP [endoplasmic reticulum] + KLMA_60338 [endoplasmic reticulum] → H+[endoplasmic reticulum] + GDP [endoplasmic reticulum] + phosphate [endoplasmic reticulum] + KLMA_60338_COP_coated [endoplasmic reticulum]

4098. KLMA_60338_COPII_common_ERGLA_Sec12p_Sar1p_Sec23p_Sec24p_Erv29p COPII formation (KLMA_60338_COPII_ERGL_sec_Sec13p_Sec31p_Sec16p_Sed4p_Sec5p_Sec17p_complex)
   KLMA_60338_COP_coated [endoplasmic reticulum] → KLMA 60338 COP coated [cytoplasm]

4099. KLMA_60338_COPII_common_ERGLA_Ypt1p_Uso1p_bug1p_Bet3p_Bet5p_Trs20p_Trs23p_Trs31p_Trs33p COPII fusion (KLMA_60338_COPII_ERGL_sec_Ypt1p_Uso1p_bug1p_Bet3p_Bet5p_Trs20p_Trs23p_Trs31p_Trs33p_complex)
   H2O [cytoplasm] + GTP [cytoplasm] + KLMA 60338 COP coated [cytoplasm] → H+ [cytoplasm] + phosphate [cytoplasm] + GDP [cytoplasm] + KLMA_60338[Golgi] [Golgi]

4100. KLMA_60361_ERNG_FLI_NG_Cwh41p_complex ER Glycan trimming I (KLMA_60361_ERNG_FLI_NG_sec_Cwh41p_complex)
   3 H2O[endoplasmic reticulum] + KLMA_60361_G3M9 [endoplasmic reticulum] → 3 D-glucose[endoplasmic reticulum] + KLMA_60361_G2M9 [endoplasmic reticulum]

4101. KLMA_60361_ERNG_FLII_NG_Rot2p_complex ER Glycan trimming II (KLMA_60361_ERNG_FLII_NG_sec_Rot2p_complex)
   3 H2O[endoplasmic reticulum] + KLMA_60361_G2M9 [endoplasmic reticulum] → 3 D-glucose[endoplasmic reticulum] + KLMA_60361_G1M9 [endoplasmic reticulum]

4102. KLMA_60361_ERNG_FLIII_NG_Rot2p_complex ER Glycan trimming III (KLMA_60361_ERNG_FLIII_NG_sec_Rot2p_complex)
   3 H2O[endoplasmic reticulum] + KLMA_60361_G1M9 [endoplasmic reticulum] → 3 D-glucose[endoplasmic reticulum] + KLMA_60361_M9 [endoplasmic reticulum]

4103. KLMA_60361_ERNG_FLIV_NG_Mns1p_complex ER demanosylation I (KLMA_60361_ERNG_FLIV_NG_sec_Mns1p_complex)
   3 H2O[endoplasmic reticulum] + KLMA_60361_M9 [endoplasmic reticulum] → 3 D-mannose [endoplasmic reticulum] + KLMA_60361_M8 [endoplasmic reticulum]

4104. KLMA_60361_M8_COPII_TransM_ERGL1B_sec_Sec12p_Sar1p_Sec23p_Sec24p_Bet1p_Bos1p_complex Pre budding complex forming for soluble proteins (KLMA_60361_COPII_TransM_ERGL1B_sec_Sec12p_Sar1p_Sec23p_Sec24p_Bet1p_Bos1p_complex)
   H2O[endoplasmic reticulum] + GTP [endoplasmic reticulum] + KLMA_60361_M8 [endoplasmic reticulum] → H+[endoplasmic reticulum] + GDP [endoplasmic reticulum] + phosphate [endoplasmic reticulum] + KLMA_60361_M8_COP_coated [endoplasmic reticulum]

4105. KLMA_60361_M8_COPII_common_ERGLA_Sec12p_Sar1p_Sec23p_Sec24p_Erv29p COPII formation (KLMA_60361_COPII_ERGL_sec_Sec13p_Sec31p_Sec16p_Sed4p_Sec5p_Sec17p_complex)
   KLMA_60361_M8_COP_coated [endoplasmic reticulum] → KLMA 60361 M8 COP coated [cytoplasm]

4106. KLMA_60361_M8_COPII_common_ERGLA_Ypt1p_Uso1p_bug1p_Bet3p_Bet5p_Trs20p_Trs23p_Trs31p_Trs33p COPII fusion (KLMA_60361_COPII_ERGL_sec_Ypt1p_Uso1p_bug1p_Bet3p_Bet5p_Trs20p_Trs23p_Trs31p_Trs33p_complex)
   H2O [cytoplasm] + GTP [cytoplasm] + KLMA 60361 M8 COP coated [cytoplasm] → H+ [cytoplasm] + phosphate [cytoplasm] + GDP [cytoplasm] + KLMA 60361 M8[Golgi] [Golgi]

4107. KLMA 60361 M9 ERAD misfold sec Kar2p complex (KLMA_60361_misfold_ERAD_sec_Kar2p_complex)
   15 H2O[endoplasmic reticulum] + 15 ATP [endoplasmic reticulum] + KLMA_60361_M9 [endoplasmic reticulum] → 15 H+[endoplasmic reticulum] + 15 phosphate [endoplasmic reticulum] + 15 ADP [endoplasmic reticulum] + KLMA_60361_M9_misf [endoplasmic reticulum]

4108. KLMA_60361_M9_ER demanosylation_s_ERAD3A_sec_Mns1p_complex (KLMA_60361_ERAD3A_sec_Mns1p_complex)
   3 H2O[endoplasmic reticulum] + KLMA_60361_M9_misf_G1 [endoplasmic reticulum] → 3 D-mannose [endoplasmic reticulum] + KLMA_60361_M9_misf_G2 [endoplasmic reticulum]

4109. KLMA_60361_M9_ERNG_FL_NG_Htm1p_Pdi1P complex ER demanosylation (KLMA_60361_ERAD4A_sec_Mnl1p_Pdi1p_complex)
   3 H2O[endoplasmic reticulum] + KLMA_60361_M9_misf_G2 [endoplasmic reticulum] → 3 D-mannose [endoplasmic reticulum] + KLMA_60361_M9_misf_G3 [endoplasmic reticulum]

4110. KLMA 60361 M9 cycle accumulation sec acc kar2p complex (KLMA_60361_cycle_accumulation_sec_acc_Kar2p_complex)
   150 H2O[endoplasmic reticulum] + 150 ATP [endoplasmic reticulum] + KLMA_60361_M9_misf2 [endoplasmic reticulum] → 150 H+[endoplasmic reticulum] + 150 phosphate [endoplasmic reticulum] + 150 ADP [endoplasmic reticulum] + KLMA_60361_M9_misfolding_acc [endoplasmic reticulum]

4111. KLMA 60370 ERAD misfold sec Kar2p complex (KLMA_60370_misfold_ERAD_sec_Kar2p_complex)
   3 H2O[endoplasmic reticulum] + 3 ATP [endoplasmic reticulum] + KLMA_60370 [endoplasmic reticulum] → 3 H+[endoplasmic reticulum] + 3 phosphate [endoplasmic reticulum] + 3 ADP [endoplasmic reticulum] + KLMA_60370_misf [endoplasmic reticulum]

4112. KLMA 60370 cycle accumulation sec acc kar2p complex (KLMA_60370_cycle_accumulation_sec_acc_Kar2p_complex)
   30 H2O[endoplasmic reticulum] + 30 ATP [endoplasmic reticulum] + KLMA_60370_misf2 [endoplasmic reticulum] → 30 H+[endoplasmic reticulum] + 30 phosphate [endoplasmic reticulum] + 30 ADP [endoplasmic reticulum] + KLMA_60370_misfolding_acc [endoplasmic reticulum]

4113. KLMA_60370_COPII_TransM_ERGL1B_sec_Sec12p_Sar1p_Sec23p_Sec24p_Bet1p_Bos1p_complex Pre budding complex forming for soluble proteins (KLMA_60370_COPII_TransM_ERGL1B_sec_Sec12p_Sar1p_Sec23p_Sec24p_Bet1p_Bos1p_complex)
   H2O[endoplasmic reticulum] + GTP [endoplasmic reticulum] + KLMA_60370 [endoplasmic reticulum] → H+[endoplasmic reticulum] + GDP [endoplasmic reticulum] + phosphate [endoplasmic reticulum] + KLMA_60370_COP_coated [endoplasmic reticulum]

4114. KLMA_60370_COPII_common_ERGLA_Sec12p_Sar1p_Sec23p_Sec24p_Erv29p COPII formation (KLMA_60370_COPII_ERGL_sec_Sec13p_Sec31p_Sec16p_Sed4p_Sec5p_Sec17p_complex)
   KLMA_60370_COP_coated [endoplasmic reticulum] → KLMA 60370 COP coated [cytoplasm]

4115. KLMA_60370_COPII_common_ERGLA_Ypt1p_Uso1p_bug1p_Bet3p_Bet5p_Trs20p_Trs23p_Trs31p_Trs33p COPII fusion (KLMA_60370_COPII_ERGL_sec_Ypt1p_Uso1p_bug1p_Bet3p_Bet5p_Trs20p_Trs23p_Trs31p_Trs33p_complex)
   H2O [cytoplasm] + GTP [cytoplasm] + KLMA 60370 COP coated [cytoplasm] → H+ [cytoplasm] + phosphate [cytoplasm] + GDP [cytoplasm] + KLMA_60370[Golgi] [Golgi]

4116. KLMA 60414 ERAD misfold sec Kar2p complex (KLMA_60414_misfold_ERAD_sec_Kar2p_complex)
   13 H2O[endoplasmic reticulum] + 13 ATP [endoplasmic reticulum] + KLMA_60414 [endoplasmic reticulum] → 13 H+[endoplasmic reticulum] + 13 phosphate [endoplasmic reticulum] + 13 ADP [endoplasmic reticulum] + KLMA_60414_misf [endoplasmic reticulum]

4117. KLMA 60414 cycle accumulation sec acc kar2p complex (KLMA_60414_cycle_accumulation_sec_acc_Kar2p_complex)
   130 H2O[endoplasmic reticulum] + 130 ATP [endoplasmic reticulum] + KLMA_60414_misf2 [endoplasmic reticulum] → 130 H+[endoplasmic reticulum] + 130 phosphate [endoplasmic reticulum] + 130 ADP [endoplasmic reticulum] + KLMA_60414_misfolding_acc [endoplasmic reticulum]

4118. KLMA_60414_COPII_TransM_ERGL1B_sec_Sec12p_Sar1p_Sec23p_Sec24p_Bet1p_Bos1p_complex Pre budding complex forming for soluble proteins (KLMA_60414_COPII_TransM_ERGL1B_sec_Sec12p_Sar1p_Sec23p_Sec24p_Bet1p_Bos1p_complex)
   H2O[endoplasmic reticulum] + GTP [endoplasmic reticulum] + KLMA_60414 [endoplasmic reticulum] → H+[endoplasmic reticulum] + GDP [endoplasmic reticulum] + phosphate [endoplasmic reticulum] + KLMA_60414_COP_coated [endoplasmic reticulum]

4119. KLMA_60414_COPII_common_ERGLA_Sec12p_Sar1p_Sec23p_Sec24p_Erv29p COPII formation (KLMA_60414_COPII_ERGL_sec_Sec13p_Sec31p_Sec16p_Sed4p_Sec5p_Sec17p_complex)
   KLMA_60414_COP_coated [endoplasmic reticulum] → KLMA 60414 COP coated [cytoplasm]

4120. KLMA_60414_COPII_common_ERGLA_Ypt1p_Uso1p_bug1p_Bet3p_Bet5p_Trs20p_Trs23p_Trs31p_Trs33p COPII fusion (KLMA_60414_COPII_ERGL_sec_Ypt1p_Uso1p_bug1p_Bet3p_Bet5p_Trs20p_Trs23p_Trs31p_Trs33p_complex)
   H2O [cytoplasm] + GTP [cytoplasm] + KLMA 60414 COP coated [cytoplasm] → H+ [cytoplasm] + phosphate [cytoplasm] + GDP [cytoplasm] + KLMA_60414[Golgi] [Golgi]

4121. KLMA_60417_ERNG_FLI_NG_Cwh41p_complex ER Glycan trimming I (KLMA_60417_ERNG_FLI_NG_sec_Cwh41p_complex)
   H2O[endoplasmic reticulum] + KLMA_60417_G3M9 [endoplasmic reticulum] → D-glucose[endoplasmic reticulum] + KLMA_60417_G2M9 [endoplasmic reticulum]

4122. KLMA_60417_ERNG_FLII_NG_Rot2p_complex ER Glycan trimming II (KLMA_60417_ERNG_FLII_NG_sec_Rot2p_complex)
   H2O[endoplasmic reticulum] + KLMA_60417_G2M9 [endoplasmic reticulum] → D-glucose[endoplasmic reticulum] + KLMA_60417_G1M9 [endoplasmic reticulum]

4123. KLMA_60417_ERNG_FLIII_NG_Rot2p_complex ER Glycan trimming III (KLMA_60417_ERNG_FLIII_NG_sec_Rot2p_complex)
   H2O[endoplasmic reticulum] + KLMA_60417_G1M9 [endoplasmic reticulum] → D-glucose[endoplasmic reticulum] + KLMA_60417_M9 [endoplasmic reticulum]

4124. KLMA_60417_ERNG_FLIV_NG_Mns1p_complex ER demanosylation I (KLMA_60417_ERNG_FLIV_NG_sec_Mns1p_complex)
   H2O[endoplasmic reticulum] + KLMA_60417_M9 [endoplasmic reticulum] → D-mannose [endoplasmic reticulum] + KLMA_60417_M8 [endoplasmic reticulum]

4125. KLMA_60417_M8_s_COPII_normal_ERGL1A_sec_Sec12p_Sar1p_Sec23p_Sec24p_Erv29p_Bet1p_Bos1p_complex Pre budding complex forming for soluble proteins (KLMA_60417_COPII_normal_ERGL1A_sec_Sec12p_Sar1p_Sec23p_Sec24p_Erv29p_Bet1p_Bos1p_complex)
   H2O[endoplasmic reticulum] + GTP [endoplasmic reticulum] + KLMA_60417_M8 [endoplasmic reticulum] → H+[endoplasmic reticulum] + GDP [endoplasmic reticulum] + phosphate [endoplasmic reticulum] + KLMA_60417_M8_COP_coated [endoplasmic reticulum]

4126. KLMA_60417_M8_COPII_common_ERGLA_Sec12p_Sar1p_Sec23p_Sec24p_Erv29p COPII formation (KLMA_60417_COPII_ERGL_sec_Sec13p_Sec31p_Sec16p_Sed4p_Sec5p_Sec17p_complex)
   KLMA_60417_M8_COP_coated [endoplasmic reticulum] → KLMA 60417 M8 COP coated [cytoplasm]

4127. KLMA_60417_M8_COPII_common_ERGLA_Ypt1p_Uso1p_bug1p_Bet3p_Bet5p_Trs20p_Trs23p_Trs31p_Trs33p COPII fusion (KLMA_60417_COPII_ERGL_sec_Ypt1p_Uso1p_bug1p_Bet3p_Bet5p_Trs20p_Trs23p_Trs31p_Trs33p_complex)
   H2O [cytoplasm] + GTP [cytoplasm] + KLMA 60417 M8 COP coated [cytoplasm] → H+ [cytoplasm] + phosphate [cytoplasm] + GDP [cytoplasm] + KLMA 60417 M8[Golgi] [Golgi]

4128. KLMA 60417 M9 ERAD misfold sec Kar2p complex (KLMA_60417_misfold_ERAD_sec_Kar2p_complex)
   13 H2O[endoplasmic reticulum] + 13 ATP [endoplasmic reticulum] + KLMA_60417_M9 [endoplasmic reticulum] → 13 H+[endoplasmic reticulum] + 13 phosphate [endoplasmic reticulum] + 13 ADP [endoplasmic reticulum] + KLMA_60417_M9_misf [endoplasmic reticulum]

4129. KLMA_60417_M9_ER demanosylation_s_ERAD3A_sec_Mns1p_complex (KLMA_60417_ERAD3A_sec_Mns1p_complex)
   H2O[endoplasmic reticulum] + KLMA_60417_M9_misf_G1 [endoplasmic reticulum] → D-mannose [endoplasmic reticulum] + KLMA_60417_M9_misf_G2 [endoplasmic reticulum]

4130. KLMA_60417_M9_ERNG_FL_NG_Htm1p_Pdi1P complex ER demanosylation (KLMA_60417_ERAD4A_sec_Mnl1p_Pdi1p_complex)
   H2O[endoplasmic reticulum] + KLMA_60417_M9_misf_G2 [endoplasmic reticulum] → D-mannose [endoplasmic reticulum] + KLMA_60417_M9_misf_G3 [endoplasmic reticulum]

4131. KLMA 60417 M9 cycle accumulation sec acc kar2p complex (KLMA_60417_cycle_accumulation_sec_acc_Kar2p_complex)
   130 H2O[endoplasmic reticulum] + 130 ATP [endoplasmic reticulum] + KLMA_60417_M9_misf2 [endoplasmic reticulum] → 130 H+[endoplasmic reticulum] + 130 phosphate [endoplasmic reticulum] + 130 ADP [endoplasmic reticulum] + KLMA_60417_M9_misfolding_acc [endoplasmic reticulum]

4132. KLMA_60419_GPI_removal of the unsaturated acyl chain at the sn-2 position of diacylglycerol to form lyso-GPI_Per1p (KLMA_60419_GPIRIII_sec_Per1p_complex)
   H2O[endoplasmic reticulum] + KLMA_60419_GPI_G2 [endoplasmic reticulum] → oleate [endoplasmic reticulum] + KLMA_60419_GPI_G3 [endoplasmic reticulum]

4133. KLMA_60419_GPI_G6_OG_M1_M9_ER demanosylation_s_ERAD3A_sec_Mns1p_complex (KLMA_60419_ERAD3A_sec_Mns1p_complex)
   9 H2O[endoplasmic reticulum] + KLMA_60419_GPI_G6_OG_M1_M9_misf_G1 [endoplasmic reticulum] → 9 D-mannose [endoplasmic reticulum] + KLMA_60419_GPI_G6_OG_M1_M9_misf_G2 [endoplasmic reticulum]

4134. KLMA_60419_GPI_G6_OG_M1_M9_ERNG_FL_NG_Htm1p_Pdi1P complex ER demanosylation (KLMA_60419_ERAD4A_sec_Mnl1p_Pdi1p_complex)
   9 H2O[endoplasmic reticulum] + KLMA_60419_GPI_G6_OG_M1_M9_misf_G2 [endoplasmic reticulum] → 9 D-mannose [endoplasmic reticulum] + KLMA_60419_GPI_G6_OG_M1_M9_misf_G3 [endoplasmic reticulum]

4135. KLMA 60419 GPI G6 OG M1 M9 GPImisfoldII (KLMA_60419_ERAD5A)
   H2O[endoplasmic reticulum] + KLMA_60419_GPI_G6_OG_M1_M9_misf_G3 [endoplasmic reticulum] → 6-O-2-O-alpha-D-mannosyl-(1-2)-{alpha-D-mannosyl-2-O-((2-aminoethyl)phosphoryl)-(1-2)-alpha-D-mannosyl-(1-6)-2-O-((2-aminoethyl)phosphoryl)-alpha-D-mannosyl-(1-4)-alpha-D-glucosaminyl}-O-inositol-P-ceramide C (C26) [endoplasmic reticulum] + KLMA_60419_GPI_G6_OG_M1_M9_misf_G4 [endoplasmic reticulum]

4136. KLMA 60419 GPI G6 OG M1 M9 cycle accumulation sec acc kar2p complex (KLMA_60419_cycle_accumulation_sec_acc_Kar2p_complex)
   130 H2O[endoplasmic reticulum] + 130 ATP [endoplasmic reticulum] + KLMA_60419_GPI_G6_OG_M1_M9_misf2 [endoplasmic reticulum] → 130 H+[endoplasmic reticulum] + 130 phosphate [endoplasmic reticulum] + 130 ADP [endoplasmic reticulum] + KLMA_60419_GPI_G6_OG_M1_M9_misfolding_acc [endoplasmic reticulum]

4137. KLMA_60420_DSB_PDI_BIP_NEFS_complex Formation of folding complex with Kar2ATP and disulfide bond formation (KLMA_60420_DSB_sec_BIP_NEFS_complex)
   12.325 H2O[endoplasmic reticulum] + 12.325 ATP [endoplasmic reticulum] + KLMA_60420 [endoplasmic reticulum] → 12.325 H+[endoplasmic reticulum] + 12.325 phosphate [endoplasmic reticulum] + 12.325 ADP [endoplasmic reticulum] + KLMA_60420_Kar2ATPcplx [endoplasmic reticulum]

4138. KLMA 60420 DSB ERAD misfold sec Kar2p complex (KLMA_60420_misfold_ERAD_sec_Kar2p_complex)
   12 H2O[endoplasmic reticulum] + 12 ATP [endoplasmic reticulum] + KLMA_60420_DSB [endoplasmic reticulum] → 12 H+[endoplasmic reticulum] + 12 phosphate [endoplasmic reticulum] + 12 ADP [endoplasmic reticulum] + KLMA_60420_DSB_misf [endoplasmic reticulum]

4139. KLMA_60420_DSB_s_COPII_normal_ERGL1A_sec_Sec12p_Sar1p_Sec23p_Sec24p_Erv29p_Bet1p_Bos1p_complex Pre budding complex forming for soluble proteins (KLMA_60420_COPII_normal_ERGL1A_sec_Sec12p_Sar1p_Sec23p_Sec24p_Erv29p_Bet1p_Bos1p_complex)
   H2O[endoplasmic reticulum] + GTP [endoplasmic reticulum] + KLMA_60420_DSB [endoplasmic reticulum] → H+[endoplasmic reticulum] + GDP [endoplasmic reticulum] + phosphate [endoplasmic reticulum] + KLMA_60420_DSB_COP_coated [endoplasmic reticulum]

4140. KLMA_60420_DSB_COPII_common_ERGLA_Sec12p_Sar1p_Sec23p_Sec24p_Erv29p COPII formation (KLMA_60420_COPII_ERGL_sec_Sec13p_Sec31p_Sec16p_Sed4p_Sec5p_Sec17p_complex)
   KLMA_60420_DSB_COP_coated [endoplasmic reticulum] → KLMA 60420 DSB COP coated [cytoplasm]

4141. KLMA_60420_DSB_COPII_common_ERGLA_Ypt1p_Uso1p_bug1p_Bet3p_Bet5p_Trs20p_Trs23p_Trs31p_Trs33p COPII fusion (KLMA_60420_COPII_ERGL_sec_Ypt1p_Uso1p_bug1p_Bet3p_Bet5p_Trs20p_Trs23p_Trs31p_Trs33p_complex)
   H2O [cytoplasm] + GTP [cytoplasm] + KLMA 60420 DSB COP coated [cytoplasm] → H+ [cytoplasm] + phosphate [cytoplasm] + GDP [cytoplasm] + KLMA 60420 DSB[Golgi] [Golgi]

4142. KLMA_60426_ERNG_FLI_NG_Cwh41p_complex ER Glycan trimming I (KLMA_60426_ERNG_FLI_NG_sec_Cwh41p_complex)
   3 H2O[endoplasmic reticulum] + KLMA_60426_G3M9 [endoplasmic reticulum] → 3 D-glucose[endoplasmic reticulum] + KLMA_60426_G2M9 [endoplasmic reticulum]

4143. KLMA_60426_ERNG_FLII_NG_Rot2p_complex ER Glycan trimming II (KLMA_60426_ERNG_FLII_NG_sec_Rot2p_complex)
   3 H2O[endoplasmic reticulum] + KLMA_60426_G2M9 [endoplasmic reticulum] → 3 D-glucose[endoplasmic reticulum] + KLMA_60426_G1M9 [endoplasmic reticulum]

4144. KLMA_60426_ERNG_FLIII_NG_Rot2p_complex ER Glycan trimming III (KLMA_60426_ERNG_FLIII_NG_sec_Rot2p_complex)
   3 H2O[endoplasmic reticulum] + KLMA_60426_G1M9 [endoplasmic reticulum] → 3 D-glucose[endoplasmic reticulum] + KLMA_60426_M9 [endoplasmic reticulum]

4145. KLMA_60426_ERNG_FLIV_NG_Mns1p_complex ER demanosylation I (KLMA_60426_ERNG_FLIV_NG_sec_Mns1p_complex)
   3 H2O[endoplasmic reticulum] + KLMA_60426_M9 [endoplasmic reticulum] → 3 D-mannose [endoplasmic reticulum] + KLMA_60426_M8 [endoplasmic reticulum]

4146. KLMA_60426_M8_COPII_TransM_ERGL1B_sec_Sec12p_Sar1p_Sec23p_Sec24p_Bet1p_Bos1p_complex Pre budding complex forming for soluble proteins (KLMA_60426_COPII_TransM_ERGL1B_sec_Sec12p_Sar1p_Sec23p_Sec24p_Bet1p_Bos1p_complex)
   H2O[endoplasmic reticulum] + GTP [endoplasmic reticulum] + KLMA_60426_M8 [endoplasmic reticulum] → H+[endoplasmic reticulum] + GDP [endoplasmic reticulum] + phosphate [endoplasmic reticulum] + KLMA_60426_M8_COP_coated [endoplasmic reticulum]

4147. KLMA_60426_M8_COPII_common_ERGLA_Sec12p_Sar1p_Sec23p_Sec24p_Erv29p COPII formation (KLMA_60426_COPII_ERGL_sec_Sec13p_Sec31p_Sec16p_Sed4p_Sec5p_Sec17p_complex)
   KLMA_60426_M8_COP_coated [endoplasmic reticulum] → KLMA 60426 M8 COP coated [cytoplasm]

4148. KLMA_60426_M8_COPII_common_ERGLA_Ypt1p_Uso1p_bug1p_Bet3p_Bet5p_Trs20p_Trs23p_Trs31p_Trs33p COPII fusion (KLMA_60426_COPII_ERGL_sec_Ypt1p_Uso1p_bug1p_Bet3p_Bet5p_Trs20p_Trs23p_Trs31p_Trs33p_complex)
   H2O [cytoplasm] + GTP [cytoplasm] + KLMA 60426 M8 COP coated [cytoplasm] → H+ [cytoplasm] + phosphate [cytoplasm] + GDP [cytoplasm] + KLMA 60426 M8[Golgi] [Golgi]

4149. KLMA 60426 M9 ERAD misfold sec Kar2p complex (KLMA_60426_misfold_ERAD_sec_Kar2p_complex)
   10 H2O[endoplasmic reticulum] + 10 ATP [endoplasmic reticulum] + KLMA_60426_M9 [endoplasmic reticulum] → 10 H+[endoplasmic reticulum] + 10 phosphate [endoplasmic reticulum] + 10 ADP [endoplasmic reticulum] + KLMA_60426_M9_misf [endoplasmic reticulum]

4150. KLMA_60426_M9_ER demanosylation_s_ERAD3A_sec_Mns1p_complex (KLMA_60426_ERAD3A_sec_Mns1p_complex)
   3 H2O[endoplasmic reticulum] + KLMA_60426_M9_misf_G1 [endoplasmic reticulum] → 3 D-mannose [endoplasmic reticulum] + KLMA_60426_M9_misf_G2 [endoplasmic reticulum]

4151. KLMA_60426_M9_ERNG_FL_NG_Htm1p_Pdi1P complex ER demanosylation (KLMA_60426_ERAD4A_sec_Mnl1p_Pdi1p_complex)
   3 H2O[endoplasmic reticulum] + KLMA_60426_M9_misf_G2 [endoplasmic reticulum] → 3 D-mannose [endoplasmic reticulum] + KLMA_60426_M9_misf_G3 [endoplasmic reticulum]

4152. KLMA 60426 M9 cycle accumulation sec acc kar2p complex (KLMA_60426_cycle_accumulation_sec_acc_Kar2p_complex)
   100 H2O[endoplasmic reticulum] + 100 ATP [endoplasmic reticulum] + KLMA_60426_M9_misf2 [endoplasmic reticulum] → 100 H+[endoplasmic reticulum] + 100 phosphate [endoplasmic reticulum] + 100 ADP [endoplasmic reticulum] + KLMA_60426_M9_misfolding_acc [endoplasmic reticulum]

4153. KLMA_60455_OG_M1_ERNG_FLI_NG_Cwh41p_complex ER Glycan trimming I (KLMA_60455_ERNG_FLI_NG_sec_Cwh41p_complex)
   6 H2O[endoplasmic reticulum] + KLMA_60455_OG_M1_G3M9 [endoplasmic reticulum] → 6 D-glucose[endoplasmic reticulum] + KLMA_60455_OG_M1_G2M9 [endoplasmic reticulum]

4154. KLMA_60455_OG_M1_ERNG_FLII_NG_Rot2p_complex ER Glycan trimming II (KLMA_60455_ERNG_FLII_NG_sec_Rot2p_complex)
   6 H2O[endoplasmic reticulum] + KLMA_60455_OG_M1_G2M9 [endoplasmic reticulum] → 6 D-glucose[endoplasmic reticulum] + KLMA_60455_OG_M1_G1M9 [endoplasmic reticulum]

4155. KLMA_60455_OG_M1_ERNG_FLIII_NG_Rot2p_complex ER Glycan trimming III (KLMA_60455_ERNG_FLIII_NG_sec_Rot2p_complex)
   6 H2O[endoplasmic reticulum] + KLMA_60455_OG_M1_G1M9 [endoplasmic reticulum] → 6 D-glucose[endoplasmic reticulum] + KLMA_60455_OG_M1_M9 [endoplasmic reticulum]

4156. KLMA_60455_OG_M1_ERNG_FLIV_NG_Mns1p_complex ER demanosylation I (KLMA_60455_ERNG_FLIV_NG_sec_Mns1p_complex)
   6 H2O[endoplasmic reticulum] + KLMA_60455_OG_M1_M9 [endoplasmic reticulum] → 6 D-mannose [endoplasmic reticulum] + KLMA_60455_OG_M1_M8 [endoplasmic reticulum]

4157. KLMA_60455_OG_M1_M8_COPII_TransM_ERGL1B_sec_Sec12p_Sar1p_Sec23p_Sec24p_Bet1p_Bos1p_complex Pre budding complex forming for soluble proteins (KLMA_60455_COPII_TransM_ERGL1B_sec_Sec12p_Sar1p_Sec23p_Sec24p_Bet1p_Bos1p_complex)
   H2O[endoplasmic reticulum] + GTP [endoplasmic reticulum] + KLMA_60455_OG_M1_M8 [endoplasmic reticulum] → H+[endoplasmic reticulum] + GDP [endoplasmic reticulum] + phosphate [endoplasmic reticulum] + KLMA_60455_OG_M1_M8_COP_coated [endoplasmic reticulum]

4158. KLMA_60455_OG_M1_M8_COPII_common_ERGLA_Sec12p_Sar1p_Sec23p_Sec24p_Erv29p COPII formation (KLMA_60455_COPII_ERGL_sec_Sec13p_Sec31p_Sec16p_Sed4p_Sec5p_Sec17p_complex)
   KLMA_60455_OG_M1_M8_COP_coated [endoplasmic reticulum] → KLMA 60455 OG M1 M8 COP coated [cytoplasm]

4159. KLMA_60455_OG_M1_M8_COPII_common_ERGLA_Ypt1p_Uso1p_bug1p_Bet3p_Bet5p_Trs20p_Trs23p_Trs31p_Trs33p COPII fusion (KLMA_60455_COPII_ERGL_sec_Ypt1p_Uso1p_bug1p_Bet3p_Bet5p_Trs20p_Trs23p_Trs31p_Trs33p_complex)
   H2O [cytoplasm] + GTP [cytoplasm] + KLMA 60455 OG M1 M8 COP coated [cytoplasm] → H+ [cytoplasm] + phosphate [cytoplasm] + GDP [cytoplasm] + KLMA 60455 OG M1 M8[Golgi] [Golgi]

4160. KLMA 60455 OG M1 M9 ERAD misfold sec Kar2p complex (KLMA_60455_misfold_ERAD_sec_Kar2p_complex)
   16 H2O[endoplasmic reticulum] + 16 ATP [endoplasmic reticulum] + KLMA_60455_OG_M1_M9 [endoplasmic reticulum] → 16 H+[endoplasmic reticulum] + 16 phosphate [endoplasmic reticulum] + 16 ADP [endoplasmic reticulum] + KLMA_60455_OG_M1_M9_misf [endoplasmic reticulum]

4161. KLMA_40070_GPI_the luminal part of the protein is attached to a GPI anchor via a phosphoethanolaminethe luminal part of the protein is attached to a GPI anchor via a phosphoethanolamine_GPIR_complex (KLMA_40070_GPIRI_sec_GPIR_complex)
   6-O-2-O-((2-aminoethyl)phosphoryl)-alpha-D-mannosyl-(1-2)-{alpha-D-mannosyl-2-O-((2-aminoethyl)phosphoryl)-(1-2)-alpha-D-mannosyl-(1-6)-2-O-((2-aminoethyl)phosphoryl)-alpha-D-mannosyl-(1-4)-alpha-D-glucosaminyl}-O-acyl-1-phosphatidyl-1D-myo-inositol [endoplasmic reticulum] + KLMA_40070 [endoplasmic reticulum] → H2O[endoplasmic reticulum] + KLMA_40070_GPI_G1 [endoplasmic reticulum]

4162. KLMA_40070_GPI_removes the acyl chain from the inositol_Bst1p (KLMA_40070_GPIRII_sec_Bst1p_complex)
   KLMA_40070_GPI_G1 [endoplasmic reticulum] → palmitate [endoplasmic reticulum membrane] + KLMA_40070_GPI_G2 [endoplasmic reticulum]

4163. KLMA_60455_OG_M1_M9_ER demanosylation_s_ERAD3A_sec_Mns1p_complex (KLMA_60455_ERAD3A_sec_Mns1p_complex)
   6 H2O[endoplasmic reticulum] + KLMA_60455_OG_M1_M9_misf_G1 [endoplasmic reticulum] → 6 D-mannose [endoplasmic reticulum] + KLMA_60455_OG_M1_M9_misf_G2 [endoplasmic reticulum]

4164. KLMA_60455_OG_M1_M9_ERNG_FL_NG_Htm1p_Pdi1P complex ER demanosylation (KLMA_60455_ERAD4A_sec_Mnl1p_Pdi1p_complex)
   6 H2O[endoplasmic reticulum] + KLMA_60455_OG_M1_M9_misf_G2 [endoplasmic reticulum] → 6 D-mannose [endoplasmic reticulum] + KLMA_60455_OG_M1_M9_misf_G3 [endoplasmic reticulum]

4165. KLMA 60455 OG M1 M9 cycle accumulation sec acc kar2p complex (KLMA_60455_cycle_accumulation_sec_acc_Kar2p_complex)
   160 H2O[endoplasmic reticulum] + 160 ATP [endoplasmic reticulum] + KLMA_60455_OG_M1_M9_misf2 [endoplasmic reticulum] → 160 H+[endoplasmic reticulum] + 160 phosphate [endoplasmic reticulum] + 160 ADP [endoplasmic reticulum] + KLMA_60455_OG_M1_M9_misfolding_acc [endoplasmic reticulum]

4166. KLMA 60457 ERAD misfold sec Kar2p complex (KLMA_60457_misfold_ERAD_sec_Kar2p_complex)
   6 H2O[endoplasmic reticulum] + 6 ATP [endoplasmic reticulum] + KLMA_60457 [endoplasmic reticulum] → 6 H+[endoplasmic reticulum] + 6 phosphate [endoplasmic reticulum] + 6 ADP [endoplasmic reticulum] + KLMA_60457_misf [endoplasmic reticulum]

4167. KLMA 60457 cycle accumulation sec acc kar2p complex (KLMA_60457_cycle_accumulation_sec_acc_Kar2p_complex)
   60 H2O[endoplasmic reticulum] + 60 ATP [endoplasmic reticulum] + KLMA_60457_misf2 [endoplasmic reticulum] → 60 H+[endoplasmic reticulum] + 60 phosphate [endoplasmic reticulum] + 60 ADP [endoplasmic reticulum] + KLMA_60457_misfolding_acc [endoplasmic reticulum]

4168. KLMA_60457_s_COPII_normal_ERGL1A_sec_Sec12p_Sar1p_Sec23p_Sec24p_Erv29p_Bet1p_Bos1p_complex Pre budding complex forming for soluble proteins (KLMA_60457_COPII_normal_ERGL1A_sec_Sec12p_Sar1p_Sec23p_Sec24p_Erv29p_Bet1p_Bos1p_complex)
   H2O[endoplasmic reticulum] + GTP [endoplasmic reticulum] + KLMA_60457 [endoplasmic reticulum] → H+[endoplasmic reticulum] + GDP [endoplasmic reticulum] + phosphate [endoplasmic reticulum] + KLMA_60457_COP_coated [endoplasmic reticulum]

4169. KLMA_60457_COPII_common_ERGLA_Sec12p_Sar1p_Sec23p_Sec24p_Erv29p COPII formation (KLMA_60457_COPII_ERGL_sec_Sec13p_Sec31p_Sec16p_Sed4p_Sec5p_Sec17p_complex)
   KLMA_60457_COP_coated [endoplasmic reticulum] → KLMA 60457 COP coated [cytoplasm]

4170. KLMA_60457_COPII_common_ERGLA_Ypt1p_Uso1p_bug1p_Bet3p_Bet5p_Trs20p_Trs23p_Trs31p_Trs33p COPII fusion (KLMA_60457_COPII_ERGL_sec_Ypt1p_Uso1p_bug1p_Bet3p_Bet5p_Trs20p_Trs23p_Trs31p_Trs33p_complex)
   H2O [cytoplasm] + GTP [cytoplasm] + KLMA 60457 COP coated [cytoplasm] → H+ [cytoplasm] + phosphate [cytoplasm] + GDP [cytoplasm] + KLMA_60457[Golgi] [Golgi]

4171. KLMA 60465 ERAD misfold sec Kar2p complex (KLMA_60465_misfold_ERAD_sec_Kar2p_complex)
   21 H2O[endoplasmic reticulum] + 21 ATP [endoplasmic reticulum] + KLMA_60465 [endoplasmic reticulum] → 21 H+[endoplasmic reticulum] + 21 phosphate [endoplasmic reticulum] + 21 ADP [endoplasmic reticulum] + KLMA_60465_misf [endoplasmic reticulum]

4172. KLMA 60465 cycle accumulation sec acc kar2p complex (KLMA_60465_cycle_accumulation_sec_acc_Kar2p_complex)
   210 H2O[endoplasmic reticulum] + 210 ATP [endoplasmic reticulum] + KLMA_60465_misf2 [endoplasmic reticulum] → 210 H+[endoplasmic reticulum] + 210 phosphate [endoplasmic reticulum] + 210 ADP [endoplasmic reticulum] + KLMA_60465_misfolding_acc [endoplasmic reticulum]

4173. KLMA_60465_COPII_TransM_ERGL1B_sec_Sec12p_Sar1p_Sec23p_Sec24p_Bet1p_Bos1p_complex Pre budding complex forming for soluble proteins (KLMA_60465_COPII_TransM_ERGL1B_sec_Sec12p_Sar1p_Sec23p_Sec24p_Bet1p_Bos1p_complex)
   H2O[endoplasmic reticulum] + GTP [endoplasmic reticulum] + KLMA_60465 [endoplasmic reticulum] → H+[endoplasmic reticulum] + GDP [endoplasmic reticulum] + phosphate [endoplasmic reticulum] + KLMA_60465_COP_coated [endoplasmic reticulum]

4174. KLMA_60465_COPII_common_ERGLA_Sec12p_Sar1p_Sec23p_Sec24p_Erv29p COPII formation (KLMA_60465_COPII_ERGL_sec_Sec13p_Sec31p_Sec16p_Sed4p_Sec5p_Sec17p_complex)
   KLMA_60465_COP_coated [endoplasmic reticulum] → KLMA 60465 COP coated [cytoplasm]

4175. KLMA_60465_COPII_common_ERGLA_Ypt1p_Uso1p_bug1p_Bet3p_Bet5p_Trs20p_Trs23p_Trs31p_Trs33p COPII fusion (KLMA_60465_COPII_ERGL_sec_Ypt1p_Uso1p_bug1p_Bet3p_Bet5p_Trs20p_Trs23p_Trs31p_Trs33p_complex)
   H2O [cytoplasm] + GTP [cytoplasm] + KLMA 60465 COP coated [cytoplasm] → H+ [cytoplasm] + phosphate [cytoplasm] + GDP [cytoplasm] + KLMA_60465[Golgi] [Golgi]

4176. KLMA 60506 ERAD misfold sec Kar2p complex (KLMA_60506_misfold_ERAD_sec_Kar2p_complex)
   9 H2O[endoplasmic reticulum] + 9 ATP [endoplasmic reticulum] + KLMA_60506 [endoplasmic reticulum] → 9 H+[endoplasmic reticulum] + 9 phosphate [endoplasmic reticulum] + 9 ADP [endoplasmic reticulum] + KLMA_60506_misf [endoplasmic reticulum]

4177. KLMA 60506 cycle accumulation sec acc kar2p complex (KLMA_60506_cycle_accumulation_sec_acc_Kar2p_complex)
   90 H2O[endoplasmic reticulum] + 90 ATP [endoplasmic reticulum] + KLMA_60506_misf2 [endoplasmic reticulum] → 90 H+[endoplasmic reticulum] + 90 phosphate [endoplasmic reticulum] + 90 ADP [endoplasmic reticulum] + KLMA_60506_misfolding_acc [endoplasmic reticulum]

4178. KLMA_60506_COPII_TransM_ERGL1B_sec_Sec12p_Sar1p_Sec23p_Sec24p_Bet1p_Bos1p_complex Pre budding complex forming for soluble proteins (KLMA_60506_COPII_TransM_ERGL1B_sec_Sec12p_Sar1p_Sec23p_Sec24p_Bet1p_Bos1p_complex)
   H2O[endoplasmic reticulum] + GTP [endoplasmic reticulum] + KLMA_60506 [endoplasmic reticulum] → H+[endoplasmic reticulum] + GDP [endoplasmic reticulum] + phosphate [endoplasmic reticulum] + KLMA_60506_COP_coated [endoplasmic reticulum]

4179. KLMA_60506_COPII_common_ERGLA_Sec12p_Sar1p_Sec23p_Sec24p_Erv29p COPII formation (KLMA_60506_COPII_ERGL_sec_Sec13p_Sec31p_Sec16p_Sed4p_Sec5p_Sec17p_complex)
   KLMA_60506_COP_coated [endoplasmic reticulum] → KLMA 60506 COP coated [cytoplasm]

4180. KLMA_60506_COPII_common_ERGLA_Ypt1p_Uso1p_bug1p_Bet3p_Bet5p_Trs20p_Trs23p_Trs31p_Trs33p COPII fusion (KLMA_60506_COPII_ERGL_sec_Ypt1p_Uso1p_bug1p_Bet3p_Bet5p_Trs20p_Trs23p_Trs31p_Trs33p_complex)
   H2O [cytoplasm] + GTP [cytoplasm] + KLMA 60506 COP coated [cytoplasm] → H+ [cytoplasm] + phosphate [cytoplasm] + GDP [cytoplasm] + KLMA_60506[Golgi] [Golgi]

4181. KLMA 60507 ERAD misfold sec Kar2p complex (KLMA_60507_misfold_ERAD_sec_Kar2p_complex)
   20 H2O[endoplasmic reticulum] + 20 ATP [endoplasmic reticulum] + KLMA_60507 [endoplasmic reticulum] → 20 H+[endoplasmic reticulum] + 20 phosphate [endoplasmic reticulum] + 20 ADP [endoplasmic reticulum] + KLMA_60507_misf [endoplasmic reticulum]

4182. KLMA 60507 cycle accumulation sec acc kar2p complex (KLMA_60507_cycle_accumulation_sec_acc_Kar2p_complex)
   200 H2O[endoplasmic reticulum] + 200 ATP [endoplasmic reticulum] + KLMA_60507_misf2 [endoplasmic reticulum] → 200 H+[endoplasmic reticulum] + 200 phosphate [endoplasmic reticulum] + 200 ADP [endoplasmic reticulum] + KLMA_60507_misfolding_acc [endoplasmic reticulum]

4183. KLMA_60507_COPII_TransM_ERGL1B_sec_Sec12p_Sar1p_Sec23p_Sec24p_Bet1p_Bos1p_complex Pre budding complex forming for soluble proteins (KLMA_60507_COPII_TransM_ERGL1B_sec_Sec12p_Sar1p_Sec23p_Sec24p_Bet1p_Bos1p_complex)
   H2O[endoplasmic reticulum] + GTP [endoplasmic reticulum] + KLMA_60507 [endoplasmic reticulum] → H+[endoplasmic reticulum] + GDP [endoplasmic reticulum] + phosphate [endoplasmic reticulum] + KLMA_60507_COP_coated [endoplasmic reticulum]

4184. KLMA_60507_COPII_common_ERGLA_Sec12p_Sar1p_Sec23p_Sec24p_Erv29p COPII formation (KLMA_60507_COPII_ERGL_sec_Sec13p_Sec31p_Sec16p_Sed4p_Sec5p_Sec17p_complex)
   KLMA_60507_COP_coated [endoplasmic reticulum] → KLMA 60507 COP coated [cytoplasm]

4185. KLMA_60507_COPII_common_ERGLA_Ypt1p_Uso1p_bug1p_Bet3p_Bet5p_Trs20p_Trs23p_Trs31p_Trs33p COPII fusion (KLMA_60507_COPII_ERGL_sec_Ypt1p_Uso1p_bug1p_Bet3p_Bet5p_Trs20p_Trs23p_Trs31p_Trs33p_complex)
   H2O [cytoplasm] + GTP [cytoplasm] + KLMA 60507 COP coated [cytoplasm] → H+ [cytoplasm] + phosphate [cytoplasm] + GDP [cytoplasm] + KLMA_60507[Golgi] [Golgi]

4186. KLMA_60515_ERNG_FLI_NG_Cwh41p_complex ER Glycan trimming I (KLMA_60515_ERNG_FLI_NG_sec_Cwh41p_complex)
   2 H2O[endoplasmic reticulum] + KLMA_60515_G3M9 [endoplasmic reticulum] → 2 D-glucose[endoplasmic reticulum] + KLMA_60515_G2M9 [endoplasmic reticulum]

4187. KLMA_60515_ERNG_FLII_NG_Rot2p_complex ER Glycan trimming II (KLMA_60515_ERNG_FLII_NG_sec_Rot2p_complex)
   2 H2O[endoplasmic reticulum] + KLMA_60515_G2M9 [endoplasmic reticulum] → 2 D-glucose[endoplasmic reticulum] + KLMA_60515_G1M9 [endoplasmic reticulum]

4188. KLMA_60515_ERNG_FLIII_NG_Rot2p_complex ER Glycan trimming III (KLMA_60515_ERNG_FLIII_NG_sec_Rot2p_complex)
   2 H2O[endoplasmic reticulum] + KLMA_60515_G1M9 [endoplasmic reticulum] → 2 D-glucose[endoplasmic reticulum] + KLMA_60515_M9 [endoplasmic reticulum]

4189. KLMA_60515_ERNG_FLIV_NG_Mns1p_complex ER demanosylation I (KLMA_60515_ERNG_FLIV_NG_sec_Mns1p_complex)
   2 H2O[endoplasmic reticulum] + KLMA_60515_M9 [endoplasmic reticulum] → 2 D-mannose [endoplasmic reticulum] + KLMA_60515_M8 [endoplasmic reticulum]

4190. KLMA_60515_M8_COPII_TransM_ERGL1B_sec_Sec12p_Sar1p_Sec23p_Sec24p_Bet1p_Bos1p_complex Pre budding complex forming for soluble proteins (KLMA_60515_COPII_TransM_ERGL1B_sec_Sec12p_Sar1p_Sec23p_Sec24p_Bet1p_Bos1p_complex)
   H2O[endoplasmic reticulum] + GTP [endoplasmic reticulum] + KLMA_60515_M8 [endoplasmic reticulum] → H+[endoplasmic reticulum] + GDP [endoplasmic reticulum] + phosphate [endoplasmic reticulum] + KLMA_60515_M8_COP_coated [endoplasmic reticulum]

4191. KLMA_60515_M8_COPII_common_ERGLA_Sec12p_Sar1p_Sec23p_Sec24p_Erv29p COPII formation (KLMA_60515_COPII_ERGL_sec_Sec13p_Sec31p_Sec16p_Sed4p_Sec5p_Sec17p_complex)
   KLMA_60515_M8_COP_coated [endoplasmic reticulum] → KLMA 60515 M8 COP coated [cytoplasm]

4192. KLMA_60515_M8_COPII_common_ERGLA_Ypt1p_Uso1p_bug1p_Bet3p_Bet5p_Trs20p_Trs23p_Trs31p_Trs33p COPII fusion (KLMA_60515_COPII_ERGL_sec_Ypt1p_Uso1p_bug1p_Bet3p_Bet5p_Trs20p_Trs23p_Trs31p_Trs33p_complex)
   H2O [cytoplasm] + GTP [cytoplasm] + KLMA 60515 M8 COP coated [cytoplasm] → H+ [cytoplasm] + phosphate [cytoplasm] + GDP [cytoplasm] + KLMA 60515 M8[Golgi] [Golgi]

4193. KLMA 60515 M9 ERAD misfold sec Kar2p complex (KLMA_60515_misfold_ERAD_sec_Kar2p_complex)
   7 H2O[endoplasmic reticulum] + 7 ATP [endoplasmic reticulum] + KLMA_60515_M9 [endoplasmic reticulum] → 7 H+[endoplasmic reticulum] + 7 phosphate [endoplasmic reticulum] + 7 ADP [endoplasmic reticulum] + KLMA_60515_M9_misf [endoplasmic reticulum]

4194. KLMA_60515_M9_ER demanosylation_s_ERAD3A_sec_Mns1p_complex (KLMA_60515_ERAD3A_sec_Mns1p_complex)
   2 H2O[endoplasmic reticulum] + KLMA_60515_M9_misf_G1 [endoplasmic reticulum] → 2 D-mannose [endoplasmic reticulum] + KLMA_60515_M9_misf_G2 [endoplasmic reticulum]

4195. KLMA_60515_M9_ERNG_FL_NG_Htm1p_Pdi1P complex ER demanosylation (KLMA_60515_ERAD4A_sec_Mnl1p_Pdi1p_complex)
   2 H2O[endoplasmic reticulum] + KLMA_60515_M9_misf_G2 [endoplasmic reticulum] → 2 D-mannose [endoplasmic reticulum] + KLMA_60515_M9_misf_G3 [endoplasmic reticulum]

4196. KLMA 60515 M9 cycle accumulation sec acc kar2p complex (KLMA_60515_cycle_accumulation_sec_acc_Kar2p_complex)
   70 H2O[endoplasmic reticulum] + 70 ATP [endoplasmic reticulum] + KLMA_60515_M9_misf2 [endoplasmic reticulum] → 70 H+[endoplasmic reticulum] + 70 phosphate [endoplasmic reticulum] + 70 ADP [endoplasmic reticulum] + KLMA_60515_M9_misfolding_acc [endoplasmic reticulum]

4197. KLMA_60520_ERNG_FLI_NG_Cwh41p_complex ER Glycan trimming I (KLMA_60520_ERNG_FLI_NG_sec_Cwh41p_complex)
   5 H2O[endoplasmic reticulum] + KLMA_60520_G3M9 [endoplasmic reticulum] → 5 D-glucose[endoplasmic reticulum] + KLMA_60520_G2M9 [endoplasmic reticulum]

4198. KLMA_60520_ERNG_FLII_NG_Rot2p_complex ER Glycan trimming II (KLMA_60520_ERNG_FLII_NG_sec_Rot2p_complex)
   5 H2O[endoplasmic reticulum] + KLMA_60520_G2M9 [endoplasmic reticulum] → 5 D-glucose[endoplasmic reticulum] + KLMA_60520_G1M9 [endoplasmic reticulum]

4199. KLMA_60520_ERNG_FLIII_NG_Rot2p_complex ER Glycan trimming III (KLMA_60520_ERNG_FLIII_NG_sec_Rot2p_complex)
   5 H2O[endoplasmic reticulum] + KLMA_60520_G1M9 [endoplasmic reticulum] → 5 D-glucose[endoplasmic reticulum] + KLMA_60520_M9 [endoplasmic reticulum]

4200. KLMA_60520_ERNG_FLIV_NG_Mns1p_complex ER demanosylation I (KLMA_60520_ERNG_FLIV_NG_sec_Mns1p_complex)
   5 H2O[endoplasmic reticulum] + KLMA_60520_M9 [endoplasmic reticulum] → 5 D-mannose [endoplasmic reticulum] + KLMA_60520_M8 [endoplasmic reticulum]

4201. KLMA_60520_M8_COPII_TransM_ERGL1B_sec_Sec12p_Sar1p_Sec23p_Sec24p_Bet1p_Bos1p_complex Pre budding complex forming for soluble proteins (KLMA_60520_COPII_TransM_ERGL1B_sec_Sec12p_Sar1p_Sec23p_Sec24p_Bet1p_Bos1p_complex)
   H2O[endoplasmic reticulum] + GTP [endoplasmic reticulum] + KLMA_60520_M8 [endoplasmic reticulum] → H+[endoplasmic reticulum] + GDP [endoplasmic reticulum] + phosphate [endoplasmic reticulum] + KLMA_60520_M8_COP_coated [endoplasmic reticulum]

4202. KLMA_60520_M8_COPII_common_ERGLA_Sec12p_Sar1p_Sec23p_Sec24p_Erv29p COPII formation (KLMA_60520_COPII_ERGL_sec_Sec13p_Sec31p_Sec16p_Sed4p_Sec5p_Sec17p_complex)
   KLMA_60520_M8_COP_coated [endoplasmic reticulum] → KLMA 60520 M8 COP coated [cytoplasm]

4203. KLMA_60520_M8_COPII_common_ERGLA_Ypt1p_Uso1p_bug1p_Bet3p_Bet5p_Trs20p_Trs23p_Trs31p_Trs33p COPII fusion (KLMA_60520_COPII_ERGL_sec_Ypt1p_Uso1p_bug1p_Bet3p_Bet5p_Trs20p_Trs23p_Trs31p_Trs33p_complex)
   H2O [cytoplasm] + GTP [cytoplasm] + KLMA 60520 M8 COP coated [cytoplasm] → H+ [cytoplasm] + phosphate [cytoplasm] + GDP [cytoplasm] + KLMA 60520 M8[Golgi] [Golgi]

4204. KLMA 60520 M9 ERAD misfold sec Kar2p complex (KLMA_60520_misfold_ERAD_sec_Kar2p_complex)
   17 H2O[endoplasmic reticulum] + 17 ATP [endoplasmic reticulum] + KLMA_60520_M9 [endoplasmic reticulum] → 17 H+[endoplasmic reticulum] + 17 phosphate [endoplasmic reticulum] + 17 ADP [endoplasmic reticulum] + KLMA_60520_M9_misf [endoplasmic reticulum]

4205. KLMA_60520_M9_ER demanosylation_s_ERAD3A_sec_Mns1p_complex (KLMA_60520_ERAD3A_sec_Mns1p_complex)
   5 H2O[endoplasmic reticulum] + KLMA_60520_M9_misf_G1 [endoplasmic reticulum] → 5 D-mannose [endoplasmic reticulum] + KLMA_60520_M9_misf_G2 [endoplasmic reticulum]

4206. KLMA_60520_M9_ERNG_FL_NG_Htm1p_Pdi1P complex ER demanosylation (KLMA_60520_ERAD4A_sec_Mnl1p_Pdi1p_complex)
   5 H2O[endoplasmic reticulum] + KLMA_60520_M9_misf_G2 [endoplasmic reticulum] → 5 D-mannose [endoplasmic reticulum] + KLMA_60520_M9_misf_G3 [endoplasmic reticulum]

4207. KLMA 60520 M9 cycle accumulation sec acc kar2p complex (KLMA_60520_cycle_accumulation_sec_acc_Kar2p_complex)
   170 H2O[endoplasmic reticulum] + 170 ATP [endoplasmic reticulum] + KLMA_60520_M9_misf2 [endoplasmic reticulum] → 170 H+[endoplasmic reticulum] + 170 phosphate [endoplasmic reticulum] + 170 ADP [endoplasmic reticulum] + KLMA_60520_M9_misfolding_acc [endoplasmic reticulum]

4208. KLMA 60531 ERAD misfold sec Kar2p complex (KLMA_60531_misfold_ERAD_sec_Kar2p_complex)
   8 H2O[endoplasmic reticulum] + 8 ATP [endoplasmic reticulum] + KLMA_60531 [endoplasmic reticulum] → 8 H+[endoplasmic reticulum] + 8 phosphate [endoplasmic reticulum] + 8 ADP [endoplasmic reticulum] + KLMA_60531_misf [endoplasmic reticulum]

4209. KLMA 60531 cycle accumulation sec acc kar2p complex (KLMA_60531_cycle_accumulation_sec_acc_Kar2p_complex)
   80 H2O[endoplasmic reticulum] + 80 ATP [endoplasmic reticulum] + KLMA_60531_misf2 [endoplasmic reticulum] → 80 H+[endoplasmic reticulum] + 80 phosphate [endoplasmic reticulum] + 80 ADP [endoplasmic reticulum] + KLMA_60531_misfolding_acc [endoplasmic reticulum]